Pyrimidine metabolism in an organism or community that the file does not name
Subsystem of iHN637_Glucose (FrekMown/chemocobra), a genome-scale metabolic model of an organism or community that the file does not name. It holds 3 reactions and 3 genes.
The model file names no subsystems; reactions are grouped by the subsystem or pathway that their identifiers have in BiGG, VMH, KEGG or MetaCyc, so a group may be only a fragment of its pathway.

1. DCMP deaminase (DCMPDA), EC 3.5.4.12
   DCMP + H2O + H+ → DUMP + Ammonium  (cytosol)
   Genes: CLJU_RS01140

2. Pyrimidine-nucleoside phosphorylase (cytosine) (PYNP1), EC 2.4.2.2
   Cytosine + Alpha-D-Ribose 1-phosphate → Cytidine + Phosphate  (cytosol)
   Genes: deoA

3. Uridine kinase (ITP:Uridine) (URIK3), EC 2.7.1.48
   ITP + Uridine → H+ + IDP + UMP  (cytosol)
   Genes: CLJU_RS01390